One subsystem of lane122s000545_shovill (franciscozorrilla/soil_auxo), a genome-scale metabolic model of an organism or community that the file does not name: 4 reactions and 4 genes.
The model file names no subsystems; reactions are grouped by the subsystem or pathway that their identifiers have in BiGG, VMH, KEGG or MetaCyc, so a group may be only a fragment of its pathway.

1. Aminoacetone:oxygen oxidoreductase(deaminating)(flavin-containing), EC 1.4.3.21, 1.4.3.4, 1.4.3.6
   Aminoacetone + H2O + O2 => Hydrogen peroxide + Methylglyoxal + Ammonium  (cytosol)

2. Lactoylglutathione lyase, EC 4.4.1.5
   Reduced glutathione + Methylglyoxal => (R)-S-Lactoylglutathione  (cytosol)
   Genes: contig00002_760

3. Hydroxyacylglutathione hydrolase, EC 3.1.2.6
   H2O + (R)-S-Lactoylglutathione => Reduced glutathione + H+ + D-Lactate  (cytosol)
   Genes: contig00001_695 or contig00003_851

4. Methylglyoxal synthase, EC 4.2.3.3
   Dihydroxyacetone phosphate => Methylglyoxal + Phosphate  (cytosol)
   Genes: contig00001_933 (can also be spontaneous)

Genes: contig00001_695, contig00003_851, contig00002_760, contig00001_933

Subsystem: Methylglyoxal Metabolism